AGORA2 Bacteroides cellulosilyticus WH2: Plant polysaccharide degradation
Organism: Bacteroides cellulosilyticus WH2
24 reactions and 8 genes.

1. arabinotriose arabinosidase, periplasmatic (ARABASE3epp)
   Arabinotriose + 2 H2O → 3 L-arabinose  (periplasm)

2. Arabinan degradation, extracellular, periplasmatic (ARABINANASEepp)
   Arabinan + 100 H2O → 97 L-arabinose + D-Galactose + 2 D-Galacturonate + L-Rhamnose  (periplasm)

3. Arabinogalactan degradation by beta-galactosidase, endo-arabinofuranosidase and beta-glucuronidase, extracellular/periplasmatic,... <Preview truncated at 128 characters> (ARABINOGALASEepp)
   Larch arabinogalactan + 659 H2O → 92 L-arabinose + 552 D-Galactose + 15 D-glucuronate + 15 H+  (periplasm)

4. Arabinoxylan degradation, gut microbiota specific, periplasmatic (ARABINOXYL_DEGepp)
   Arabinoxylan + 53 H2O → 18 L-arabinose + 3 D-Galactose + 3 D-glucose + 30 aldehydo-D-xylose  (periplasm)

5. beta-glucan degradation, assumed extracellular, periplasmatic (BGLC_DEGepp)
   beta-glucans + 199999 H2O → 200000 D-glucose  (periplasm)

6. alpha-dextrin endo-1,6-alpha-glucosidase/ pullulanase, periplasmatic (DEXTRAN40epp)
   Dextran 40, 1,6-alpha-D-Glucan + 40 H2O → 40 Maltose  (periplasm)

7. Intracellular endofructanase (FRUASE1)
   H2O + Levanbiose → 2 D-Fructose  (cytosol)

8. Galactomannan degradation, assumed extracellular, periplasmatic (GALMANNAN_DEGepp)
   Carob galactomannan + 999 H2O → 220 D-Galactose + 780 D-Mannose  (periplasm)

9. a-galactosidase (melibiose) (GALS3), EC 3.2.1.22
   H2O + Melibiose → D-Galactose + D-glucose  (cytosol)
   Genes: BWH2_RS0103485 or BWH2_RS0107715 or BWH2_RS0104425 or BWH2_RS0118895 or BWH2_RS0118285 or BWH2_RS0104420 or BWH2_RS0106605 or BWH2_RS0124345

10. a-galactosidase (stachyose) (STYSGH), EC 3.2.1.22
   H2O + Stachyose ⇌ D-Galactose + Raffinose  (cytosol)
   Genes: BWH2_RS0107715 or BWH2_RS0103485 or BWH2_RS0104425 or BWH2_RS0118285 or BWH2_RS0118895 or BWH2_RS0104420 or BWH2_RS0106605 or BWH2_RS0124345

11. Raffinose galactohydrolase (RAFGH), EC 3.2.1.22
   H2O + Raffinose → D-Galactose + Sucrose  (cytosol)
   Genes: BWH2_RS0106605 or BWH2_RS0124345 or BWH2_RS0104420 or BWH2_RS0118285 or BWH2_RS0118895 or BWH2_RS0107715 or BWH2_RS0103485 or BWH2_RS0104425

12. sucrose hydrolyzing enzyme (SUCR), EC 3.2.1.26
   H2O + Sucrose → D-Fructose + D-glucose  (cytosol)

13. Glucomannan degradation, assumed extracellular, periplasmatic (GLCMANNAN_DEGepp)
   Konjac glucomannan + 428 H2O → 286 D-Galactose + 143 D-glucose  (periplasm)

14. Inulin degradation, extracellular, periplasmatic (INULINASEepp)
   25 H2O + Chicory inulin → 25 D-Fructose + Kestopentaose (4 fru, 1 glc inulin-type fructo-oligosaccharide)  (periplasm)

15. Extracellular levanase, periplasmatic (LEVANASE_1epp)
   249 H2O + Levan, 1000 fructose units → 250 Levantetraose  (periplasm)

16. Extracellular levanase, periplasmatic (LEVANASE_2epp)
   H2O + Levantetraose → D-Fructose + Levantriose  (periplasm)

17. Extracellular levanase, periplasmatic (LEVANASE_3epp)
   H2O + Levantriose → D-Fructose + Levanbiose  (periplasm)

18. Extracellular levanase, periplasmatic (LEVANASE_4epp)
   H2O + Levanbiose → 2 D-Fructose  (periplasm)

19. Lichenin degradation, assumed extracellular, periplasmatic (LICHN_DEGepp)
   169 H2O + Lichenin from Icelandic moss → 170 D-glucose  (periplasm)

20. Laminarinase (extracellular), periplasmatic (LMNepp)
   14 H2O + laminarin (n=30 repeat units, beta -1,3 glc) → 15 Laminaribiose  (periplasm)

21. laminaribiase (extracellular), periplasmatic (LMN2epp)
   H2O + Laminaribiose → 2 D-glucose  (periplasm)

22. Pectic galactan (potato) diffusion periplasmatic (PECTICGALtex)
   Pectic galactan (potato), gal: arab-L: rmn: galur = 78: 9: 4: 9 (www.megazyme.com). Assumed to consist of 100 sugars per macromo... <Preview truncated at 128 characters> [extracellular space] ⇌ Pectic galactan (potato), gal: arab-L: rmn: galur = 78: 9: 4: 9 (www.megazyme.com). Assumed to consist of 100 sugars per macromo... <Preview truncated at 128 characters> [periplasm]

23. Pectic galactan (potato) degradation, extracellular, periplasmatic (PECTICGALASEepp)
   99 H2O + Pectic galactan (potato), gal: arab-L: rmn: galur = 78: 9: 4: 9 (www.megazyme.com). Assumed to consist of 100 sugars per macromo... <Preview truncated at 128 characters> → 2 Acetate + 9 L-arabinose + 78 D-Galactose + 9 D-Galacturonate + 2 methanol + 4 L-Rhamnose  (periplasm)

24. Rhamnogalacturonan I degradation, extracellular, periplasmatic (RHAMNOGALURASEe_Ipp)
   979 H2O + Potato rhamnogalacturonan I, MW assumed ~200000, 62 galur, 20 rmn, 12 gal, 3 arab-L, 1 xyl-D (www.megazyme.com, PMID: 16661590) → 30 L-arabinose + 120 D-Galactose + 620 D-Galacturonate + 200 L-Rhamnose + 10 aldehydo-D-xylose  (periplasm)

Genes: BWH2_RS0103485, BWH2_RS0107715, BWH2_RS0104425, BWH2_RS0118895, BWH2_RS0118285, BWH2_RS0104420, BWH2_RS0106605, BWH2_RS0124345